NP_bin_27_pep (JianfengLiu1/Biohydrogen_GEMs_iMeta): Glycolysis / Gluconeogenesis
Organism: an organism or community that the file does not name
11 reactions and 14 genes.
The model file names no subsystems; reactions are grouped by the subsystem or pathway that their identifiers have in BiGG, VMH, KEGG or MetaCyc, so a group may be only a fragment of its pathway.

- D-Glycerate 2-phosphate ⇌ H2O + Phosphoenolpyruvate in the cytosol. Enolase (EC 4.2.1.11), encoded by NP_bin_27_GM000809. Rhea 10164, 10165; KEGG R00658; MetaNetX MNXR97932.
- L-Lactate + NAD+ ⇌ H+ + NADH + Pyruvate in the cytosol. L-lactate dehydrogenase (EC 1.1.1.27), encoded by NP_bin_27_GM000535 or NP_bin_27_GM001451. Rhea 23444, 23445; KEGG R00703; MetaNetX MNXR101040.
- CoA + NAD+ + Pyruvate → Acetyl-CoA + CO2 + NADH in the cytosol. Pyruvate dehydrogenase (EC 1.2.1.51, 1.2.4.1, 1.8.1.4, 2.3.1.12), encoded by NP_bin_27_GM002081. Rhea 28042, 28043; KEGG R00209; MetaNetX MNXR102425.
- ATP + H2O + Pyruvate → AMP + 2 H+ + Phosphoenolpyruvate + Phosphate in the cytosol. Phosphoenolpyruvate synthase (EC 2.7.9.2), encoded by NP_bin_27_GM002107. Rhea 11364, 11365; KEGG R00199; MetaNetX MNXR103140.
- D-Glycerate 2-phosphate ⇌ 3-Phospho-D-glycerate in the cytosol. Phosphoglycerate mutase (EC 5.4.2.1, 5.4.2.11, 5.4.2.12), encoded by NP_bin_27_GM000123 or NP_bin_27_GM001672. Rhea 15901, 15902; KEGG R01518; MetaNetX MNXR102547.
- 3-Phospho-D-glycerate + ATP ⇌ 3-Phospho-D-glyceroyl phosphate + ADP in the cytosol. Phosphoglycerate kinase (EC 2.7.2.3), encoded by NP_bin_27_GM000862. Rhea 14801, 14802; KEGG R01512; MetaNetX MNXR102538.
- 3-Phospho-D-glyceroyl phosphate + H+ + NADPH → Glyceraldehyde 3-phosphate + NADP+ + Phosphate in the cytosol. Glyceraldehyde-3-phosphate dehydrogenase (NAD(P)+) (phosphorylating) (EC 1.2.1.13, 1.2.1.59), encoded by NP_bin_27_GM001534. Rhea 10296, 10297; KEGG R01063; MetaNetX MNXR100041.
- D-Fructose 1,6-bisphosphate ⇌ Dihydroxyacetone phosphate + Glyceraldehyde 3-phosphate in the cytosol. Fructose-bisphosphate aldolase (EC 4.1.2.13), encoded by NP_bin_27_GM000178. Rhea 14729, 14730; KEGG R01068; MetaNetX MNXR99459.
- Dihydroxyacetone phosphate ⇌ Glyceraldehyde 3-phosphate in the cytosol. Triose-phosphate isomerase (EC 5.3.1.1), encoded by NP_bin_27_GM000704. Rhea 18585, 18586; KEGG R01015; MetaNetX MNXR104918.
- D-Fructose 1,6-bisphosphate + H2O → D-Fructose 6-phosphate + Phosphate in the cytosol. Fructose-bisphosphatase (EC 3.1.3.11), encoded by NP_bin_27_GM000413. Rhea 11064, 11065; MetaNetX MNXR99465.
- ATP + D-Fructose 6-phosphate → ADP + D-Fructose 1,6-bisphosphate + H+ in the cytosol. Phosphofructokinase (EC 2.7.1.11), encoded by NP_bin_27_GM000232 or NP_bin_27_GM000448. Rhea 16109, 16110; MetaNetX MNXR102507.

Genes: NP_bin_27_GM000809, NP_bin_27_GM000178, NP_bin_27_GM000413, NP_bin_27_GM001534, NP_bin_27_GM000535, NP_bin_27_GM001451, NP_bin_27_GM002081, NP_bin_27_GM000232, NP_bin_27_GM000448, NP_bin_27_GM000862, NP_bin_27_GM000123, NP_bin_27_GM001672, NP_bin_27_GM002107, NP_bin_27_GM000704